anteiso-branched-chain fatty acid biosynthesis in an organism or community that the file does not name
Subsystem of filtered-Reactions.tbl (DriesClose/Validation-PaRMMoSaHN), a genome-scale metabolic model of an organism or community that the file does not name. It holds 33 reactions and 6 genes.

1. L-Leucine:2-oxoglutarate aminotransferase (rxn00806_c0), EC 2.6.1.42
   2-Oxoglutarate + L-Leucine <-> L-Glutamate + 4MOP  (cytosol)
   Genes: KMAKEL_03075

2. L-Valine:2-oxoglutarate aminotransferase (rxn00903_c0), EC 2.6.1.42
   2-Oxoglutarate + L-Valine <-> L-Glutamate + 3-Methyl-2-oxobutanoate  (cytosol)
   Genes: KMAKEL_03075

3. L-Isoleucine:2-oxoglutarate aminotransferase (rxn01575_c0), EC 2.6.1.42
   2-Oxoglutarate + L-Isoleucine <-> L-Glutamate + 3MOP  (cytosol)
   Genes: KMAKEL_03075

4. (S)-3-methyl-2-oxopentanoate:NAD+ 2-oxidoreductase (CoA-methylbutanoylating) (rxn02269_c0), EC 1.2.1.25
   NAD + CoA + 3MOP -> CO2 + NADH + 2-Methylbutyryl-CoA  (cytosol)

5. 3-methyl-2-oxobutanoate:NAD+ oxidoreductase (CoA-mehtylpropanoylating) (rxn00899_c0), EC 1.2.1.25
   NAD + CoA + 3-Methyl-2-oxobutanoate -> CO2 + NADH + Isobutyryl-CoA  (cytosol)

6. 4-methyl-2-oxopentanoate:NAD+ oxidoreductase (CoA-mehtylpropanoylating) (rxn01207_c0), EC 1.2.1.25
   NAD + CoA + 4MOP -> CO2 + NADH + Isovaleryl-CoA  (cytosol)

7. Butyryl-[acyl-carrier protein]:malonyl-CoA C-acyltransferase(decarboxylating, oxoacyl- and enoyl-reducing) (rxn05322_c0), EC 2.3.1.86
   H+ + NADH + But-2-enoyl-[acyl-carrier protein] -> NAD + Butyryl-ACP  (cytosol)
   Genes: KMAKEL_15470 or KMAKEL_19540

8. butyryl-[acyl-carrier protein]:malonyl-[acyl-carrier-protein] C-acyltransferase (decarboxylating) (rxn05346_c0), EC 2.3.1.179, 2.3.1.41
   H+ + Butyryl-ACP + Malonyl-acyl-carrierprotein- -> CO2 + 3-Oxohexanoyl-[acp] + ACP  (cytosol)
   Genes: KMAKEL_15470 or KMAKEL_15480 or KMAKEL_19540 or KMAKEL_19550 or KMAKEL_19555

9. Tetradecanoyl-[acyl-carrier protein]:malonyl-CoA C-acyltransferase(decarboxylating, oxoacyl- and enoyl-reducing) (rxn05323_c0), EC 2.3.1.86
   H+ + NADH + (2E)-Tetradecenoyl-[acp] -> NAD + Myristoyl-ACP  (cytosol)
   Genes: KMAKEL_15470 or KMAKEL_19540

10. Tetradecanoyl-[acyl-carrier protein]:malonyl-[acyl-carrier-protein] C-acyltransferase (decarboxylating) (rxn05344_c0), EC 2.3.1.179, 2.3.1.41
   H+ + Myristoyl-ACP + Malonyl-acyl-carrierprotein- -> CO2 + 3-oxohexadecanoyl-acp + ACP  (cytosol)
   Genes: KMAKEL_15470 or KMAKEL_15480 or KMAKEL_19540 or KMAKEL_19550 or KMAKEL_19555

11. Dodecanoyl-[acyl-carrier protein]:malonyl-CoA C-acyltransferase(decarboxylating, oxoacyl- and enoyl-reducing) (rxn05324_c0), EC 2.3.1.86
   H+ + NADH + (2E)-Dodecenoyl-[acp] -> NAD + Dodecanoyl-ACP  (cytosol)
   Genes: KMAKEL_15470 or KMAKEL_19540

12. dodecanoyl-[acyl-carrier-protein]:malonyl-[acyl-carrier-protein] C-acyltransferase (decarboxylating) (rxn05345_c0), EC 2.3.1.179, 2.3.1.41
   H+ + Dodecanoyl-ACP + Malonyl-acyl-carrierprotein- -> CO2 + 3-oxotetradecanoyl-acp + ACP  (cytosol)
   Genes: KMAKEL_15470 or KMAKEL_15480 or KMAKEL_19540 or KMAKEL_19550 or KMAKEL_19555

13. Octanoyl-[acyl-carrier protein]:malonyl-CoA C-acyltransferase(decarboxylating, oxoacyl- and enoyl-reducing) (rxn05325_c0), EC 2.3.1.86
   H+ + NADH + (2E)-Octenoyl-[acp] -> NAD + Octanoyl-ACP  (cytosol)
   Genes: KMAKEL_15470 or KMAKEL_19540

14. Octanoyl-[acyl-carrier protein]:malonyl-[acyl-carrier-protein] C-acyltransferase (decarboxylating) (rxn05343_c0), EC 2.3.1.179, 2.3.1.41
   H+ + Octanoyl-ACP + Malonyl-acyl-carrierprotein- -> CO2 + 3-oxodecanoyl-acp + ACP  (cytosol)
   Genes: KMAKEL_15470 or KMAKEL_15480 or KMAKEL_19540 or KMAKEL_19550 or KMAKEL_19555

15. Hexanoyl-[acyl-carrier protein]:malonyl-CoA C-acyltransferase(decarboxylating, oxoacyl- and enoyl-reducing) (rxn05326_c0), EC 2.3.1.86
   H+ + NADH + (2E)-Hexenoyl-[acp] -> NAD + Hexanoyl-ACP  (cytosol)
   Genes: KMAKEL_15470 or KMAKEL_19540

16. hexanoyl-[acyl-carrier protein]:malonyl-[acyl-carrier-protein] C-acyltransferase (decarboxylating) (rxn05350_c0), EC 2.3.1.179, 2.3.1.41
   H+ + Hexanoyl-ACP + Malonyl-acyl-carrierprotein- -> CO2 + 3-oxooctanoyl-acp + ACP  (cytosol)
   Genes: KMAKEL_15470 or KMAKEL_15480 or KMAKEL_19540 or KMAKEL_19550 or KMAKEL_19555

17. Decanoyl-[acyl-carrier protein]:malonyl-CoA C-acyltransferase(decarboxylating, oxoacyl- and enoyl-reducing) (rxn05327_c0), EC 2.3.1.86
   H+ + NADH + (2E)-Decenoyl-[acp] -> NAD + Decanoyl-ACP  (cytosol)
   Genes: KMAKEL_15470 or KMAKEL_19540

18. Decanoyl-[acyl-carrier protein]:malonyl-[acyl-carrier-protein] C-acyltransferase (decarboxylating) (rxn05348_c0), EC 2.3.1.179, 2.3.1.41
   H+ + Decanoyl-ACP + Malonyl-acyl-carrierprotein- -> CO2 + 3-oxododecanoyl-acp + ACP  (cytosol)
   Genes: KMAKEL_15470 or KMAKEL_15480 or KMAKEL_19540 or KMAKEL_19550 or KMAKEL_19555

19. Hexadecanoyl-[acyl-carrier protein]:malonyl-CoA C-acyltransferase(decarboxylating, oxoacyl- and enoyl-reducing) (rxn05328_c0), EC 2.3.1.86
   H+ + NADH + (2E)-Hexadecenoyl-[acp] -> NAD + hexadecanoyl-acp  (cytosol)
   Genes: KMAKEL_15470 or KMAKEL_19540

20. Acyl-[acyl-carrier-protein]:malonyl-[acyl-carrier-protein] C-acyltransferase (decarboxylating) (rxn05347_c0), EC 2.3.1.179, 2.3.1.41
   H+ + Malonyl-acyl-carrierprotein- + Acetyl-ACP -> CO2 + Acetoacetyl-ACP + ACP  (cytosol)
   Genes: KMAKEL_15470 or KMAKEL_15480 or KMAKEL_19540 or KMAKEL_19550 or KMAKEL_19555

21. Tetradecanoyl-[acyl-carrier protein]:malonyl-CoA C-acyltransferase(decarboxylating, oxoacyl- and enoyl-reducing and thioester-hydrolysing) (rxn05351_c0), EC 2.3.1.86, 2.3.1.85
   H+ + NADPH + (2E)-Tetradecenoyl-[acp] -> NADP + Myristoyl-ACP  (cytosol)
   Genes: KMAKEL_15470 or KMAKEL_19540

22. Octanoyl-[acyl-carrier protein]:malonyl-CoA C-acyltransferase(decarboxylating, oxoacyl- and enoyl-reducing and thioester-hydrolysing) (rxn05352_c0), EC 2.3.1.86, 2.3.1.85
   H+ + NADPH + (2E)-Octenoyl-[acp] -> NADP + Octanoyl-ACP  (cytosol)
   Genes: KMAKEL_15470 or KMAKEL_19540

23. Hexadecanoyl-[acyl-carrier protein:malonyl-CoA C-acyltransferase(decarboxylating, oxoacyl- and enoyl-reducing and thioester-hydrolysing) (rxn05354_c0), EC 2.3.1.86, 2.3.1.85
   H+ + NADPH + (2E)-Hexadecenoyl-[acp] -> NADP + hexadecanoyl-acp  (cytosol)
   Genes: KMAKEL_15470 or KMAKEL_19540

24. Dodecanoyl-[acyl-carrier protein]: malonyl-CoA C-acyltransferase(decarboxylating, oxoacyl- and enoyl-reducing and thioester-hydrolysing) (rxn05355_c0), EC 2.3.1.86, 2.3.1.85
   H+ + NADPH + (2E)-Dodecenoyl-[acp] -> NADP + Dodecanoyl-ACP  (cytosol)
   Genes: KMAKEL_15470 or KMAKEL_19540

25. Decanoyl-[acyl-carrier protein]:malonyl-CoA C-acyltransferase(decarboxylating, oxoacyl- and enoyl-reducing and thioester-hydrolysing) (rxn05356_c0), EC 2.3.1.86, 2.3.1.85
   H+ + NADPH + (2E)-Decenoyl-[acp] -> NADP + Decanoyl-ACP  (cytosol)
   Genes: KMAKEL_15470 or KMAKEL_19540

26. Hexanoyl-[acyl-carrier protein]:oxoacyl- and enoyl-reducing and thioester-hydrolysing) (rxn05357_c0), EC 2.3.1.86, 2.3.1.85
   H+ + NADPH + (2E)-Hexenoyl-[acp] -> NADP + Hexanoyl-ACP  (cytosol)
   Genes: KMAKEL_15470 or KMAKEL_19540

27. acyl-[acyl-carrier-protein]:NAD+ oxidoreductase (rxn05994_c0), EC 1.3.1.9
   H+ + NADH + trans-2,3-Dehydroacyl-[acyl-carrier protein] -> NAD + Acyl-[acyl-carrier protein]  (cytosol)

28. rxn07579 (rxn07579_c0), EC 1.3.1.9
   H+ + NADH + (2E)-Octadecenoyl-[acp] -> NAD + Stearoyl-[acyl-carrier protein]  (cytosol)

29. enoyl-[acyl-carrier-protein] reductase (NADH) (n-C12:1) (rxn08386_c0), EC 1.3.1.9
   H+ + NADH + trans-3-cis-5-dodecenoyl-[acyl-carrier protein] <-> NAD + cis-dodec-5-enoyl-[acyl-carrier protein]  (cytosol)

30. enoyl-[acyl-carrier-protein] reductase (NADH) (n-C14:1) (rxn08390_c0), EC 1.3.1.9
   H+ + NADH + trans-3-cis-7-myristoleoyl-[acyl-carrier protein] <-> NAD + Tetradecenoyl-ACP  (cytosol)

31. trans hexadecenoyl-[acp] reductase (rxn08392_c0), EC 1.3.1.9
   H+ + NADH + (2E)-Hexadecenoyl-[acp] -> NAD + Palmitoyl-ACP  (cytosol)

32. enoyl-[acyl-carrier-protein] reductase (NADH) (n-C16:1) (rxn08394_c0), EC 1.3.1.9
   H+ + NADH + trans-3-cis-9-palmitoleoyl-[acyl-carrier protein] <-> NAD + Hexadecenoyl-ACP  (cytosol)

33. enoyl-[acyl-carrier-protein] reductase (NADH) (n-C18:1) (rxn08398_c0), EC 1.3.1.9
   H+ + NADH + trans-3-cis-11-vacceoyl-[acyl-carrier protein] <-> NAD + Octadecenoyl-ACP  (cytosol)